fatty acid beta-oxidation II (peroxisome) in Porphyromonas gingivalis W83
Subsystem of 242619.8 (emmamglass/PATHGENN), a genome-scale metabolic model of Porphyromonas gingivalis W83. It holds 3 reactions and 4 genes.
The model file names no subsystems; reactions are grouped by the subsystem or pathway that their identifiers have in BiGG, VMH, KEGG or MetaCyc, so a group may be only a fragment of its pathway.
Identifiers like lbj:LBJ_1648 are KEGG genes, often of other species, which seem to stand in for this genome's matching genes.

1. Acyl-Coa Oxidase (rxn35692_c), EC 1.3.3.6
   Myristoyl-CoA + O2 → (2E)-Tetradecenoyl-CoA + H2O2  (cytosol)
   Genes: lbj:LBJ_1648

2. Acyl-Coa Oxidase (rxn35691_c), EC 1.3.3.6
   Palmitoyl-CoA + O2 → (2E)-Hexadecenoyl-CoA + H2O2  (cytosol)
   Genes: lbj:LBJ_1648

3. Acyl-Coa Oxidase (rxn35693_c), EC 1.3.3.6
   Hexanoyl-CoA + O2 → (2E)-Hexenoyl-CoA + H2O2  (cytosol)
   Genes: lbj:LBJ_1648 or fnu:FN1424 or pgi:PG_1076 or ctc:CTC_01387

Genes: lbj:LBJ_1648, fnu:FN1424, pgi:PG_1076, ctc:CTC_01387